One subsystem of Path2Models BMID000000142358, a genome-scale metabolic model of Desulfocapsa sulfexigens (strain DSM 10523 / SB164P1): 24 reactions and 13 genes.
The model assigns no subsystems; reactions are grouped by the KEGG pathway of their KEGG reaction, so a group may be only a fragment of its pathway. Arrows are two-way because the pipeline did not curate directions.

reaction | equation | compartment | EC | gene rule | PMID
R03898 | H2O + citraconate(2-) <=> D-erythro-3-methylmalate(2-) | intracellular | 4.2.1.35 | UWK_02827 or UWK_02828 | -
(2R,3S)-3-methylmalate:NAD+ oxidoreductase | NADH(2-) + CO(2) + 2-oxobutanoate <=> D-erythro-3-methylmalate(2-) + NAD(+) | intracellular | 1.1.1.85, 1.1.1.n5 | UWK_03540 | -
3-Isopropylmalate:NAD+ oxidoreductase | H(+) + NADH(2-) + (2S)-2-isopropyl-3-oxosuccinate(2-) <=> NAD(+) + (2R,3S)-3-isopropylmalate(2-) | intracellular | 1.1.1.85 | UWK_03540 | -
3-Isopropylmalate hydro-lyase | (2R,3S)-3-isopropylmalate(2-) <=> 2-isopropylmaleate(2-) + H2O | intracellular | 4.2.1.33 | UWK_02827 or UWK_02828 | -
2-Isopropylmalate hydro-lyase | (2S)-2-isopropylmalate(2-) <=> 2-isopropylmaleate(2-) + H2O | intracellular | 4.2.1.33 | UWK_02827 or UWK_02828 | -
L-leucine:NAD+ oxidoreductase (deaminating) | H(+) + NADH(2-) + NH4(+) + 4-methyl-2-oxopentanoate <=> L-leucine zwitterion + H2O + NAD(+) | intracellular | 1.4.1.9 | UWK_01376 | -
L-Leucine:2-oxoglutarate aminotransferase | 4-methyl-2-oxopentanoate + L-glutamate <=> L-leucine zwitterion + 2-oxoglutarate | intracellular | 2.6.1.42, 2.6.1.6, 2.6.1.67 | UWK_01376 | -
L-Valine:2-oxoglutarate aminotransferase | 3-methyl-2-oxobutanoate + L-glutamate <=> L-valine zwitterion + 2-oxoglutarate | intracellular | 2.6.1.42, 2.6.1.6 | UWK_01376 or UWK_02671 | -
L-Isoleucine:2-oxoglutarate aminotransferase | 2-oxoglutarate + L-isoleucine zwitterion <=> (S)-3-methyl-2-oxovalerate + L-glutamate | intracellular | 2.6.1.42, 2.6.1.67 | UWK_01376 | -
(R)-2,3-Dihydroxy-3-methylpentanoate hydro-lyase | H2O + (S)-3-methyl-2-oxovalerate <=> (2R,3R)-2,3-dihydroxy-3-methylpentanoate | intracellular | 4.2.1.9 | UWK_00502 | -
(R)-2,3-Dihydroxy-3-methylpentanoate:NADP+ oxidoreductase (isomerizing) | H(+) + (R)-3-hydroxy-3-methyl-2-oxopentanoate + NADPH <=> (2R,3R)-2,3-dihydroxy-3-methylpentanoate + NADP(+) | intracellular | 1.1.1.86 | UWK_00199 | -
(R)-2,3-Dihydroxy-3-methylbutanoate:NADP+ oxidoreductase (isomerizing) | H(+) + 3-hydroxy-3-methyl-2-oxobutanoate + NADPH <=> NADP(+) + 2,3-dihydroxy-3-methylbutanoate | intracellular | 1.1.1.86 | UWK_00199 | -
2,3-Dihydroxy-3-methylbutanoate hydro-lyase | 2,3-dihydroxy-3-methylbutanoate <=> H2O + 3-methyl-2-oxobutanoate | intracellular | 4.2.1.9 | UWK_00502 | -
acetyl-CoA:3-methyl-2-oxobutanoate C-acetyltransferase (thioester-hydrolysing, carboxymethyl-forming) | H2O + acetyl-CoA(4-) + 3-methyl-2-oxobutanoate <=> H(+) + CoA + (2S)-2-isopropylmalate(2-) | intracellular | 2.3.3.13, 4.1.3.12 | UWK_02595 or UWK_02885 | -
L-Valine:pyruvate aminotransferase | 3-methyl-2-oxobutanoate + L-alanine zwitterion <=> L-valine zwitterion + pyruvate | intracellular | 2.6.1.66 | UWK_02671 or UWK_01376 | -
pyruvate:2-oxobutanoate acetaldehydetransferase (decarboxylating) | H(+) + 2-oxobutanoate + pyruvate <=> (S)-2-hydroxy-2-ethyl-3-oxobutanoate + CO(2) | intracellular | 2.2.1.6, 4.1.3.18 | UWK_01920 or UWK_02593 or UWK_02594 | -
(S)-2-Aceto-2-hydroxybutanoate:NADP+ oxidoreductase (isomerizing) | (S)-2-hydroxy-2-ethyl-3-oxobutanoate <=> (R)-3-hydroxy-3-methyl-2-oxopentanoate | intracellular | 1.1.1.86, 5.4.99.3 | UWK_00199 | -
pyruvate:pyruvate acetaldehydetransferase (decarboxylating) | H(+) + 2 pyruvate <=> CO(2) + 2-acetyllactate | intracellular | 2.2.1.6, 4.1.3.18 | UWK_01920 or UWK_02593 or UWK_02594 | -
2-Acetolactate methylmutase | 3-hydroxy-3-methyl-2-oxobutanoate <=> 2-acetyllactate | intracellular | 1.1.1.86, 5.4.99.3 | UWK_00199 | -
R01652 | H(+) + (2S)-2-isopropyl-3-oxosuccinate(2-) <=> CO(2) + 4-methyl-2-oxopentanoate | intracellular | 1.1.1.85 | UWK_03540 | -
L-Valine:NAD+ oxidoreductase(deaminating) | H(+) + NADH(2-) + NH4(+) + 3-methyl-2-oxobutanoate <=> L-valine zwitterion + H2O + NAD(+) | intracellular | 1.4.1.23, 1.4.1.9 | UWK_01376 or UWK_02671 | -
L-Isoleucine:NAD+ oxidoreductase(deaminating) | H2O + L-isoleucine zwitterion + NAD(+) <=> H(+) + NADH(2-) + NH4(+) + (S)-3-methyl-2-oxovalerate | intracellular | 1.4.1.9 | UWK_01376 | -
L-threonine ammonia-lyase (2-oxobutanoate-forming) | NH4(+) + 2-oxobutanoate <=> L-threonine zwitterion | intracellular | 4.3.1.19 | UWK_00869 | -
(R)-2-Methylmalate hydro-lyase | H2O + citraconate(2-) <=> D-citramalate(2-) | intracellular | 4.2.1.35 | UWK_02827 or UWK_02828 | -

Genes: UWK_00869, UWK_01376, UWK_02671, UWK_02827, UWK_02828, UWK_03540, UWK_00199, UWK_02595, UWK_02885, UWK_00502, UWK_01920, UWK_02593, UWK_02594

Subsystem: Valine, leucine and isoleucine biosynthesis